One subsystem of 1311573.5 (emmamglass/Bacterial_Pathogens_GENRE_Database), a genome-scale metabolic model of Helicobacter pylori UM032: 10 reactions and 11 genes.
The model file names no subsystems; reactions are grouped by the subsystem or pathway that their identifiers have in BiGG, VMH, KEGG or MetaCyc, so a group may be only a fragment of its pathway.
The model names genes by KEGG entries, such as hpyr:K747_04330. These are probably homologs, not this organism's own genes.

1. Atp:Nicotinamide-Nucleotide Adenylyltransferase, Nucleus, EC 2.7.7.1, 2.7.7.18
   Nicotinamide ribonucleotide + ATP <-> NAD + PPi  (cytosol)
   Genes: hpyr:K747_04330 or wsu:WS0670

2. Nicotinamide ribonucleotide phosphohydrolase, EC 3.1.3.5
   H2O + Nicotinamide ribonucleotide <-> N-Ribosylnicotinamide + Phosphate  (cytosol)
   Genes: hpyr:K747_06275 or tnr:Thena_1171

3. N-Ribosylnicotinamide:orthophosphate ribosyltransferase, EC 2.4.2.1
   Phosphate + N-Ribosylnicotinamide <-> Nicotinamide + H+ + Ribose 1-phosphate  (cytosol)
   Genes: hpyr:K747_05130 or grl:LPB144_01320

4. Nicotinate D-ribonucleoside:orthophosphate ribosyltransferase, EC 2.4.2.1
   Nicotinate D-ribonucleoside + Phosphate <-> H+ + Niacin + Ribose 1-phosphate  (cytosol)
   Genes: hpyr:K747_05130 or grl:LPB144_01320

5. Quinolinate Synthase, EC 2.5.1.72
   Iminoaspartate + Glycerone-phosphate -> Quinolinate + 2 H2O + Phosphate + H+  (cytosol)
   Genes: saga:M5M_19155 or hpyr:K747_08770

6. Rxnbwi-19.X, EC 2.7.1.23
   ATP + NAD <-> NADP + ADP + H+  (cytosol)
   Genes: hpd:KHP_1395

7. Nicotinamide-D-ribonucleotide amidohydrolase, EC 3.5.1.42
   H2O + Nicotinamide ribonucleotide <-> NH3 + Nicotinate ribonucleotide  (cytosol)
   Genes: hpv:HPV225_0979

8. Atp:Nicotinamide-Nucleotide Adenylyltransferase, Nucleus, EC 2.7.7.1, 2.7.7.18
   Nicotinate ribonucleotide + ATP -> Deamido-NAD + PPi  (cytosol)
   Genes: hpyr:K747_04330 or wsu:WS0670

9. Nad(+) Synthetase, EC 6.3.1.5, 6.3.5.1
   ATP + NH3 + Deamido-NAD -> NAD + PPi + AMP + 2 H+  (cytosol)
   Genes: hpyr:K747_10320

10. Nicotinate D-ribonucleotide phosphohydrolase, EC 3.1.3.5
   H2O + Nicotinate ribonucleotide -> Nicotinate D-ribonucleoside + Phosphate  (cytosol)
   Genes: hpyr:K747_06275 or tnr:Thena_1171

Subsystem: Nicotinate and nicotinamide metabolism